Exchange/demand reaction in Salmonella enterica subsp enterica serovar Montevideo str 366867
Subsystem of AGORA2 Salmonella enterica subsp enterica serovar Montevideo str 366867, a genome-scale metabolic model of Salmonella enterica subsp enterica serovar Montevideo str 366867, version 2.01. It holds 546 reactions and 111 genes.

1. Demand for ATP, Cytosolic
   ATP + H2O → ADP + H+ + phosphate  (cytosol)

2. DNA replication
   → DNA replication  (cytosol)
   Genes: unknown gene and SEEM867_RS02120 and SEEM867_RS20255 and SEEM867_RS14260 and SEEM867_RS21780 and unknown gene and SEEM867_RS17220 and (SEEM867_RS03615 or SEEM867_RS08460 or WP_000918870.1) and unknown genes and SEEM867_RS11610 and (SEEM867_RS02635 or WP_001281271.1) and SEEM867_RS08745 and SEEM867_RS17440 and SEEM867_RS13925 and unknown genes and SEEM867_RS08280 and (WP_000059093.1 or SEEM867_RS21785) and (WP_000072047.1 or SEEM867_RS21770) and SEEM867_RS08315 and SEEM867_RS00290

3. Protein biosynthesis
   → Protein biosynthesis  (cytosol)
   Genes: SEEM867_RS14995 and unknown gene and SEEM867_RS00590 and SEEM867_RS03725 and SEEM867_RS16280 and SEEM867_RS10870 and SEEM867_RS15005 and SEEM867_RS21510 and SEEM867_RS06495 and SEEM867_RS00580 and SEEM867_RS20940 and SEEM867_RS05855 and (SEEM867_RS21585 or WP_001285165.1) and SEEM867_RS21480 and SEEM867_RS19190 and SEEM867_RS16295 and SEEM867_RS05395 and SEEM867_RS12415 and unknown gene and SEEM867_RS03945 and SEEM867_RS17245 and SEEM867_RS21420 and SEEM867_RS19230 and SEEM867_RS21505 and SEEM867_RS21430 and SEEM867_RS05870 and SEEM867_RS18195 and SEEM867_RS11725 and SEEM867_RS20245 and SEEM867_RS18395 and SEEM867_RS03940 and SEEM867_RS05390 and SEEM867_RS21495 and SEEM867_RS21425 and SEEM867_RS10860 and SEEM867_RS13430 and SEEM867_RS21530 and SEEM867_RS10300 and SEEM867_RS07580 and SEEM867_RS21470 and SEEM867_RS21500 and (SEEM867_RS15620 or SEEM867_RS04105) and SEEM867_RS10845 and SEEM867_RS17145 and unknown gene and SEEM867_RS21515 and SEEM867_RS05040 and SEEM867_RS15010 and (SEEM867_RS02050 or SEEM867_RS21525) and SEEM867_RS10855 and unknown gene and SEEM867_RS02295 and SEEM867_RS21465 and SEEM867_RS21435 and SEEM867_RS15420 and SEEM867_RS18085 and SEEM867_RS10850 and SEEM867_RS21485 and SEEM867_RS21460 and SEEM867_RS21450 and (SEEM867_RS17435 or SEEM867_RS02045) and SEEM867_RS21490 and SEEM867_RS08455 and SEEM867_RS21440 and SEEM867_RS21790 and SEEM867_RS21415 and SEEM867_RS05045 and SEEM867_RS21475 and SEEM867_RS21550 and SEEM867_RS21445 and SEEM867_RS18190 and SEEM867_RS00585 and SEEM867_RS21540 and SEEM867_RS21455 and SEEM867_RS18400 and SEEM867_RS12595 and SEEM867_RS21535

4. RNA transcription
   → RNA transcription  (cytosol)
   Genes: (WP_001031038.1 or SEEM867_RS18105) and SEEM867_RS03145 and (SEEM867_RS21795 or WP_000239725.1) and SEEM867_RS21545 and (SEEM867_RS08465 or WP_001120162.1) and SEEM867_RS22270 and unknown gene and SEEM867_RS05860 and unknown gene and SEEM867_RS00570 and SEEM867_RS00575 and SEEM867_RS08430 and unknown gene

Boundary reactions, cytosol, leaves the system: 4-Hydroxy-benzyl alcohol; 5-deoxyribose; 5-Methylthio-D-ribose; S-Adenosyl-4-methylthio-2-oxobutanoate; Hydroquinone; Sodium; Biotin; 5-Deoxyadenosine; [ThiS protein].

Boundary reactions, cytosol, both ways: 4,5-dihydroxy-2,3-pentanedione; Produced biomass; Peptidoglycan polymer (n-1 subunits); 5,6-Dimethylbenzimidazole; Sulfur; Thiocarboxy-[ThiS protein].

Boundary reactions, extracellular space, both ways: (S)-propane-1,2-diol; 1,5-Diaminopentane; 1-hydroxy S-ibuprofen; 1-hydroxy S-ibuprofen-glucuronide; 1-OH-midazolam-glucuronide; 1-OH-midazolam; 2-Dehydro-3-deoxy-D-gluconate; 2-Demethylmenaquinone 8; 2-hydroxy-atorvastatin-acid / ortho-hydroxy-atorvastatin acid; 2-hydroxy-atorvastatin-acyl-glucuronide; 2-hydroxy-atorvastatin-lactone / ortho-hydroxy-atorvastatin lactone; 2-hydroxy-atorvastatin-lactone-glucuronide; 2-hydroxy-S-ibuprofen; 2-hydroxy S-ibuprofen-glucuronide; 2-Hydroxycarbamazepine; 2-Hydroxy Carbamazepine Glucuronide; 2-Hydroxymetronidazole; 2-Hydroxymetronidazole Glucuronide; (3,4-dihydroxyphenyl)acetate; L-dopa; 3-hydroxy S-ibuprofen; 3-hydroxy S-ibuprofen-glucuronide; 3-Hydroxyphenylacetate; 3-methoxy-acetaminophen; 3-Hydroxycarbamazepine; 3-Hydroxy Carbamazepine Glucuronide; 3-Hydroxydesloratadine; 3-Hydroxydesloratadine Glucuronide; 3-Hydroxy N-Desethylamiodarone (3-Hydroxy_MDEA) (M8); 3-Hydroxy N-Desethylamiodarone Glucuronide (3-Hydroxy_MDEA_Glc) (M15); 3-Hydroxymorphinan; 3-Hydroxymorphinan O-Glucuronide; 4-Aminobutanoate; 4-Dehydroxytempol; 4-Dehydroxytempol 1-O-Glucuronide; 4-OH-midazolam-glucuronide; (4-hydroxyphenyl)acetaldehyde; 4-Hydroxydiclofenac; 4-Hydroxydiclofenac Glucuronide; 4-Hydroxybenzyl Ketoprofen; 4-Hydroxybenzyl Ketoprofen Glucuronide; 4-Hydroxy Levamisole (M1); 4-Hydroxy Levamisole Glucuronide; 4-Hydroxymethamphetamine; 4-Hydroxymethamphetamine Glucuronide; 4-Hydroxypropanolol; 4-Hydroxypropranolol Glucuronide; 4-Hydroxytriazolam; 4-Hydroxy Triazolam Glucuronide; 4-Hydroxyvoriconazole; 4-Hydroxyvoriconazole Glucuronide; 4-OH-midazolam; 5-Fluorouracil; 5-Hydroxy-Sulfapyridine; 5-Hydroxy-Sulfapyridine-O-Glucuronide; 5-hydroxy-fluvastatin; 5-hydroxy-fluvastatin-glucuronide; 6-beta-OH-gliclazide; 6-beta-OH-gliclazide-glucuronide; 6-hydroxy-fluvastatin; 6-hydroxy-fluvastatin-glucuronide; 7-Aminoclonazepam; 7-beta-OH-gliclazide; 7-beta-OH-gliclazide-glucuronide; 7-hydroxy-Efavirenz; 7-hydroxy-Efavirenz Glucuronide; 8,14-Dihydroxyefavirenz; 8,14-Dihydroxyefavirenz Glucuronide; 8-hydroxy-Efavirenz; 8-hydroxy-Efavirenz Glucuronide; chenodeoxycholate; N-Hydroxylated Phenacetin; N-Hydroxylated Phenacetin Glucuronide; R-6-Hydroxywarfarin; R-6-Hydroxywarfarin Glucuronate; R-7-Hydroxywarfarin; R-7-Hydroxy Warfarin Glucuronate; R-8-Hydroxywarfarin; R-8-Hydroxywarfarin Glucuronate; S-4-Hydroxywarfarin; S-4-Hydroxywarfarin Glucuronate; S-6-Hydroxywarfarin; S-6-Hydroxywarfarin Glucuronate; Acetate; Acetyl 4-Aminobenzoylglycine; Acetyl 4-Aminobenzoylglycine Glucuronide; Acetaldehyde; N-acetyl-D-glucosamine; acetaminophen/ paracetamol; Acetaminophen Glucuronide; Acetaminophen glucuronide; N-acetylneuraminate; Adenine; Adenosine; Adenosylcobalamin; 2-Oxoglutarate; D-alanine; L-alanine; L-alanyl-L-aspartate; L-alanyl-L-glutamine; L-alanyl-L-glutamate; L-alanylglycine; L-alanyl-L-histidine; L-alanyl-L-leucine; L-alanyl-L-threonine; 4-Hydroxyalprazolam; 4-Hydroxyalprazolam Glucuronide; Alpha-Hydroxyalprazolam; Alpha-Hydroxyalprazolam Glucuronide; Desmethylalfentanil (AM14); Desmethylalfentanil Glucuronide (AM14 Glucuronide); AM1c (cyclosporine); AM1c-glucuronide (cyclosporine); N-(4-Hydroxyphenyl)Propanamide (AM5); N-(4-Hydroxyphenyl)Propanamide Glucuronide (AM5 Glucuronide); Desmethylnoralfentanil (AM6); Desmethylnoralfentanil Glucuronide (AM6 Glucuronide); Amiodarone; Carboxylamiodarone (M12); Carboxylamiodarone Glucuronide (M19); Amiodarone Glucuronide (M16); 4-Aminobenzoylglycine; 4-Aminobenzoylglycine Glucuronide; Oxidation Product Of M3 M6; Amantadine M6 Glucuronide; 7-Amino Nitrozepam; D-Arabinose; L-arabinose; Arabinotriose; Arbutin; L-arginine; L-aspartate; atorvastatin-acid; atorvastatin-acyl-glucuronide / G2; atorvastatin-ether-glucuronide -G1; atorvastatin-lactone; atorvastatin-lactone-ether-glucuronide / G3; (R)-3-hydroxybutyrate; (Bis-(P-Hydroxyphenyl)-Pyridyl-2-Methane; Bis-(P-Hydroxy-Phenyl)-Pyridyl-2-Methane Glucuronide; BILR 355; BILR M10; BILR M12; BILR M14; BILR M15; BILR M16; BILR M7; Bosentan; Bosentan Glucuronide; benzoate.

Boundary reactions, extracellular space, both ways: Benzoic Acid Glucuronide; Benzamide; calcium(2+); S-carboxy ibuprofen; S-carboxy ibuprofen glucuronide; Cob(I)alamin; Cob(II)alamin; Carbamazepine; Carbamazepine Glucuronide; Cadmium; CD6168; CD6168 Glucuronide; L-cysteinylglycine; Chloramphenicol; Chloramphenicol 3-Glucuronide; Cholate; Citrate; Chloride; Celecoxib; Carboxycelecoxib; Carboxycelecoxib Glucuronide; Celecoxib Glucuronide; Clopidogrel Carboxylic Acid; Clopidogrel Acyl-Beta-D-Glucuronide; Carbon dioxide; Co2+; L-Carnitine; cerivastatin-M1; cerivastatin-M23; cytosine; Cu2+; cerivastatin-M1-glucuronide; cerivastatin-M23-glucuronide; L-cysteine; Cytidine; Clonazepam; Deaminated Amiodarone (M5); Deaminated Amiodarone Glucuronide (M14); 2-deoxyadenosine; Diclofenac; Diclofenac Acyl Glucuronide; deoxycholic acid; Deoxycytidine; Di-N-Desethylamiodarone (DDEA); Di-N-Desethylamiodarone Glucuronide Conjugate (DDEA_Glc); Desmethylastemizole; Desmethylastemozole Glucuronide; Gemcitabine; 2,2-Difluorodeoxyuridine; glycochenodeoxycholate; Deoxyguanosine; 5,6-Dihydro-5-fluorouracil; Digoxin; Digoxin 16-Glucuronide; Deoxyinosine; Deleobuvir; Deleobuvir Glucuronide; Dimethyl sulfide; Dimethyl sulfoxide; 5-O-Desmethyl Donepezil; 6-O-Desmethyldonepezil; Donepezil Metabolite M11; Donepezil Metabolite M12; Donepezil Metabolite M13; Donepezil Metabolite M14; Donepezil Metabolite M9; Etravarine Dihydroxylated (M4, M5, M6); Etravarine Dihydroxylated Glucuronide; Dihydroxyvoriconazole; Dihydroxyvoriconazole Glucuronide; Dopamine; 2-deoxy-D-ribose; Deoxyuridine; Dextrorphan; Dextrorphan O-Glucuronide; Efavirenz; Efavirenz Glucuronide; Eltrombopag; Eltrombopag Glucuronide (M2); Eltrombopag M3 (Glucuronide Conjugate); Eltrombopag M4 (Glucuronide Conjugate); Estradiol c; 17beta-estradiol 3-glucosiduronic acid; Estriol c; 16-Glucuronide-estriol; Estrone cytosol; estrone 3-glucosiduronic acid; Ethanolamine; Ethanol; Ezetimibe; Ezetimibe Glucuronide; 5-Fluorocytosine; Fe2+; Fe3+; Ferrichrome; Formate; D-Fructose; L-Fucose 1-phosphate; L-fucose; Fumarate; fluvastatin; fluvstatin-glucuronide; des-isopropyl-dihydro-fluvastatin-tetranor; des-isopropyl-dihydro-fluvastatin-tetranor-glucuronide; D-Glucose 6-phosphate; D-Galactose; D-Galactarate; D-Galactonate; galactitol; D-Galacturonate; D-Glucosamine; gamma-butyrobetaine; glycolaldehyde; glycocholate; glucuronide-conjugate of 3-methoxy-acetaminophen; D-glucose; D-gluconate; D-glucarate(2-); D-glucuronate; L-glutamine; Galantamine; Galantamine Glucuronide; L-glutamate; Glycine; Glycyl-L-asparagine; Glycyl-L-aspartate; glycine betaine; Glycerol; Glycerol 3-phosphate; Gly-Cys; Glycyl-L-glutamine; Glycyl-L-glutamate; Glycylleucine; Glycyl-L-methionine; Glycylphenylalanine; Glycylproline; Glycyl-L-tyrosine; Gemfibrozil; Gemfibrozil 1-O-Beta-Glucuronide; Gemfibrozil M1 (4-Ring Hydroxylated Metabolite); Gemfibrozil M2 (Benzyl Alcohol Metabolite); Gemfibrozil M3 (Benzoic Acid Metabolite); M3 Glucuronide; M2 Glucuronide; M1 Glucuronide; Guanosine; glucuronide-thiomethyl-acetaminophen conjugate; proton; Water; Hydrogen sulfide.

Boundary reactions, extracellular space, both ways: Hexadecanoate (n-C16:0); Hg2+; L-histidine; Hesperetin; Hesperetin 3,7-Diglucuronide; Hesperetin 3-O-Glucuronide (Aglycone Of Hesperidin); Hesperetin 3-O-Sulfate; Hesperetin 3-O-Glucuronide 7-Sulfate; Hesperetin 7-O-Glucuronide (Aglycone Of Hesperidin); Hesperetin 7-O-Sulfate; Hesperetin 7-O-Glucuronide 3-Sulfate; Hypoxanthine; ibuprofen-S; ibuprofen acyl glucuronide; L-Idonate; L-isoleucine; Indomethacin; Indomethacin Glucuronide; myo-inositol; Inosine; Indinavir; Indanyl Glucuronide M1; Isosorbide 5-Mononitrate; Isosorbide 5-Mononitrate 2-Beta-D-Glucuronide; potassium; Ketoprofen (2-(3-Benzoylphenyl)Propionic Acid); Ketoprofen Glucuronide; D-lactate; L-lactate; L-leucine; Losartan-E3174/ losartan-M6; Losartan; Losartan-N1-glucuronide; Losartan-M4 (glucuronide derivative); Losartan-N2-glucuronide / Losartan-M7; L-lysine; L-malate; Maltose; Maltohexaose; maltotriose; D-Mannose; D-Mannose 6-phosphate; mannotriose (beta-1,4); Midazolam; Midazolam Glucuronide; Midazolam-Glucuronide; Melibiose; methanol; D-Methionine; L-methionine; L-methionyl-L-alanine; L-methionine-R-sulfoxide; L-Methionine Sulfoxide; magnesium; Misonidazole; Misonidazole Glucuronide; Mn2+; D-Mannitol; Menaquinone 8; Morphine; Morphine 3-Glucuronide; Morphine 6-Glucuronide; Metronidazole; Metronidazole Beta-D-Glucuronide; Sodium; Nitrosochloramphenicol; Ammonium; nickel; NMN; Nitrite; Nitrate; Nisoldipine (M5); Nisoldipine (M5) Glucuronide; Norverapamil; Norverapamil Glucuronide; Nitrazepam, Benzalin, Neozepam; O2; Oxaloacetate; octadecanoate (n-C18:0); O-Desmethylepigalantamine; O-Desmethylepigalantamine Glucuronide; O-Desmethylgalantamine; O-Desmethylgalantamine Glucuronide; Etravarine Monohydroxylated (M1, M2, M3); Etravarine Monohydroxylated Glucuronide (M7); P-Hydroxyphenobarbital; Phenobarbital O-Glucuronide; Ornithine; oxalate(2-); Lead; p-Cresol; L-phenylalanine; Protoheme; p-hydroxyphenylpropionic acid; 3-(3-Hydroxyphenyl)Propionate Glucuronide; Phenacetin Glucuronide; hydrogenphosphate; Pimelate; (R)-Pantothenate; Propionate; Diphosphate; Phenylpropanoate; L-proline; Probenecid; Probenecid Acyl Beta-D-Glucuronide; Prontosil; Prontosil Glucuronide; Propranolol; Propranolol Glucuronide; Paroxetine Mi; Paroxetine Mii; Paroxetine Mii Glucuronide; Paroxetine Mi Glucuronide; Putrescine; pitavastatin; pitavastatin-glucuronide; pravastatin; pravastatin glucuronide; Pyruvate; R406; Lactam N-Glucuronide Of R406; R529; Glucuronide R529; Regorafenib; regorafenib-N-ß-glucuronide; Repaglinide; Repaglinide Acyl-Beta-D-Glucuronide; D-ribose; L-Rhamnose; SKF 104557 (N-Despropyl Ropinirole); SKF 104557 Carbamyl Glucuronide; SKF 96990; SKF 96990 Glucuronide; Hydroxy Ropinirole; SKF 89124 Glucuronide; rosuvastatin; rosuvastatin-glucuronide; Salicin; Sb-611855 (Intermediate Of M3); Sb_Y (Intermediate Of M4); D-glucitol; SCH 488128; SCH 57871; SCH 57871 Glucuronide; selenate; selenite; D-serine; L-serine; Nw 1689 (N-Dealkylated Safinamide); Nw 1689 Acyl Glucuronide.

Boundary reactions, extracellular space, both ways: Sulfathiazole; Sulfathiazole Glucuronide; Siroheme; simvastatin-acyl-glucuronide; 2-Sulfamoylacetylphenol; 2-Sulfamoylacetylphenol Glucuronide; simvastatin dihydroxy acid form; SN-38; SN38 glucuronide; sulfate; Spermidine; Sulfinpyrazone; Sulfinpyrazone Glucuronide; Sulfinpyrazone Sulfone; Sulfinpyrazone Sulfone Glucuronide; Sitagliptin; Sitagliptin M3 (Ether Glucuronide Conjugate Of A Hydroxylated Derivative); Sitagliptin M4 (N-Carbomyl Glucuronide Conjugate); Succinate; Sucrose; N-(2-Methyl-3-Chlorophenyl)-Anthranilic Acid; Taurine; taurocholate; taurochenodeoxycholate; Taurodeoxycholic acid; Troglitazone; Troglitazone Glucuronide; Thiamin; L-threonine; thiomethyl-sulphoxide-conjugate-acetaminophen; Thymidine; Tolfenamic Acid; Tolfenamic Acid 1A; Tolfenamic Acid 1B; Tolfenamic Acid 1X; Tolfenamic Acid 2; Tolfenamic Acid 2A; Tolfenamic Acid 3; Tolfenamic Acid 4; N-(2-Hydroxymethyl-3-Chlorophenyl)-Anthranilic Acid; N-(2-Hydroxymethyl-3-Chloro-4-Hydroxyphenyl)-Anthranilic Acid; N-(2-Formyl-3-Chlorophenyl) Anthranilic Acid; N-(2-Methyl-3- Chloro-4-Hydroxyphenyl)-Anthranilic Acid; Tolfenamic Acid M4A; N-(2-Methyl-3-Chloro-5-Hydroxyphenyl)-Anthranilic Acid; Tolfenamic Acid M5A; Tolfenamic Acid M5B; N-(2-Carboxy-3-Chlorophenyl)-Anthranilic Acid; N-(2-Methyl-3-Chloro-4-Metoxyphenyl)-Anthranilic Acid; Telmisartan; Telmisartan Glucuronide; trimethylamine; thiomethyl-conjugate-acetaminophen; Trimethylamine N-oxide; Tolcapone; Tolcapone N-Acetyl Amino Metabolite; Tolcapone N-Acetyl Amino Glucuronide; Tolcapone Amine Derivative; Tolcapone Amine Glucuronide; Tolcapone 3-Beta-D-Glucuronide; Tempol 1-O-Glucuronide And 4-O-Glucoside; Tempol 4-O-Glucoside; Tempol 4-O-Glucuronide; Tempol Hydroxylamine; Trehalose; L-tryptophan; thiomethyl-sulphoxide-acetaminophen-glucuronide; thiosulfate(2-); tetradecanoate (n-C14:0); L-tyrosine; uracil; Uridine; L-valine; Xanthine; xanthosine; aldehydo-D-xylose; Zinc.